SRR9275288.asm1 (Gibbons-Lab/2021_microbiome_course_data): Transport, Outer Membrane Porin
Organism: an organism or community that the file does not name
64 reactions and 2 genes.
The model file names no subsystems; reactions are grouped by the subsystem or pathway that their identifiers have in BiGG, VMH, KEGG or MetaCyc, so a group may be only a fragment of its pathway.

reaction | equation | compartment | EC | gene rule | PMID
(R)-Propane-1,2-diol transport via diffusion (extracellular to periplasm) | (R)-Propane-1,2-diol [extracellular space] <-> (R)-Propane-1,2-diol [periplasm] | several | - | - | -
3AMP transport via diffusion (extracellular to periplasm) | 3 AMP [extracellular space] <-> 3 AMP [periplasm] | several | - | - | -
3CMP transport via diffusion (extracellular to periplasm) | 3 CMP [extracellular space] <-> 3 CMP [periplasm] | several | - | - | -
3GMP transport via diffusion (extracellular to periplasm) | Guanosine 3 phosphate [extracellular space] <-> Guanosine 3 phosphate [periplasm] | several | - | - | -
3UMP transport via diffusion (extracellular to periplasm) | 3 UMP [extracellular space] <-> 3 UMP [periplasm] | several | - | - | -
LalaDgluMdapDala (pentapeptide) transport via diffusion (extracellular to periplasm) | L-alanine-D-glutamate-meso-2,6-diaminoheptanedioate-D-alanine [extracellular space] <-> L-alanine-D-glutamate-meso-2,6-diaminoheptanedioate-D-alanine [periplasm] | several | - | - | -
5-Dehydro-D-gluconate transport via diffusion (extracellular to periplasm) | 5-Dehydro-D-gluconate [extracellular space] <-> 5-Dehydro-D-gluconate [periplasm] | several | - | - | -
4-aminobutyrate transport via diffusion (extracellular to periplasm) | 4-Aminobutanoate [extracellular space] <-> 4-Aminobutanoate [periplasm] | several | - | - | -
N-Acetyl-D-glucosamine transport via diffusion (extracellular to periplasm) | N-Acetyl-D-glucosamine [extracellular space] <-> N-Acetyl-D-glucosamine [periplasm] | several | - | - | -
Adenine transport via diffusion (extracellular to periplasm) | Adenine [extracellular space] <-> Adenine [periplasm] | several | - | - | -
L-alanine transport via diffusion (extracellular to periplasm) | L-Alanine [extracellular space] <-> L-Alanine [periplasm] | several | - | - | -
AMP transport via diffusion (extracellular to periplasm) | AMP [extracellular space] <-> AMP [periplasm] | several | - | - | -
GlcNAc-anhMurNAc transport via diffusion (extracellular to periplasm) | N-Acetyl-D-glucosamine(anhydrous)N-Acetylmuramic acid [extracellular space] <-> N-Acetyl-D-glucosamine(anhydrous)N-Acetylmuramic acid [periplasm] | several | - | - | -
L-arginine transport via diffusion (extracellular to periplasm) | L-Arginine [extracellular space] <-> L-Arginine [periplasm] | several | - | - | -
L-aspartate transport via diffusion (extracellular to periplasm) | L-Aspartate [extracellular space] <-> L-Aspartate [periplasm] | several | - | - | -
Beta-alanine transport via diffusion (extracellular to periplasm) | Beta-Alanine [extracellular space] <-> Beta-Alanine [periplasm] | several | - | - | -
Cadmium (Cd+2) transport via diffusion (extracellular to periplasm) | Cadmium [extracellular space] <-> Cadmium [periplasm] | several | - | - | -
Choline transport via diffusion (extracellular to periplasm) | Choline [extracellular space] <-> Choline [periplasm] | several | - | - | -
Cellobiose transport transport via diffusion extracellular to periplasm | Cellobiose [extracellular space] <-> Cellobiose [periplasm] | several | - | - | -
CMP transport via diffusion (extracellular to periplasm) | CMP [extracellular space] <-> CMP [periplasm] | several | - | - | -
CO2 transport via diffusion (extracellular to periplasm) | CO2 [extracellular space] <-> CO2 [periplasm] | several | - | none (spontaneous) | -
D-Alanine transport via diffusion (extracellular to periplasm) | D-Alanine [extracellular space] <-> D-Alanine [periplasm] | several | - | - | -
D-serine transport via diffusion (extracellular to periplasm) | D-Serine [extracellular space] <-> D-Serine [periplasm] | several | - | - | -
Ethanolamine transport via diffusion (extracellular) | Ethanolamine [extracellular space] <-> Ethanolamine [periplasm] | several | - | - | -
Iron (II) transport via diffusion (extracellular to periplasm) | Fe2+ [extracellular space] <-> Fe2+ [periplasm] | several | - | k141_23_53 | -
D-glucose 1-phosphate transport via diffusion | D-Glucose 1-phosphate [extracellular space] <-> D-Glucose 1-phosphate [periplasm] | several | - | - | -
Glycero-3-phosphoethanolamine transport via diffusion (extracellular to periplasm) | Sn-Glycero-3-phosphoethanolamine [extracellular space] <-> Sn-Glycero-3-phosphoethanolamine [periplasm] | several | - | - | -
L-glutamine transport via diffusion (extracellular to periplasm) | L-Glutamine [extracellular space] <-> L-Glutamine [periplasm] | several | - | - | -
Glycerol-2-phosphate transport via diffusion (extracellular to periplasm) | Glycerol 2-phosphate [extracellular space] <-> Glycerol 2-phosphate [periplasm] | several | - | - | -
GMP transport via diffusion (extracellular to periplasm) | GMP [extracellular space] <-> GMP [periplasm] | several | - | - | -
Guanosine transport via diffusion (extracellular to periplasm) | Guanosine [extracellular space] <-> Guanosine [periplasm] | several | - | - | -
H2O transport via diffusion (extracellular to periplasm) | H2O [extracellular space] <-> H2O [periplasm] | several | - | none (spontaneous) | -
L-histidine transport via diffusion (extracellular to periplasm) | L-Histidine [extracellular space] <-> L-Histidine [periplasm] | several | - | - | -
L-idonate transport via diffusion (extracellular to periplasm) | L-Idonate [extracellular space] <-> L-Idonate [periplasm] | several | - | - | -
L-isoleucine transport via diffusion (extracellular to periplasm) | L-Isoleucine [extracellular space] <-> L-Isoleucine [periplasm] | several | - | - | -
L-leucine transport via diffusion (extracellular to periplasm) | L-Leucine [extracellular space] <-> L-Leucine [periplasm] | several | - | - | -
L-lysine transport via diffusion (extracellular to periplasm) | L-Lysine [extracellular space] <-> L-Lysine [periplasm] | several | - | - | -
Methanol transport via diffusion (extracellular to periplasm) | Methanol [extracellular space] <-> Methanol [periplasm] | several | - | none (spontaneous) | -
D-methionine transport via diffusion (extracellular to periplasm) | D-Methionine [extracellular space] <-> D-Methionine [periplasm] | several | - | - | -
L-methionine transport via diffusion (extracellular to periplasm) | L-Methionine [extracellular space] <-> L-Methionine [periplasm] | several | - | - | -
Magnesium (Mg+2) transport via diffusion (extracellular to periplasm) | Magnesium [extracellular space] <-> Magnesium [periplasm] | several | - | - | -
S-methyl-L-methionine transport via diffusion (extracellular to periplasm) | S-Methyl-L-methionine [extracellular space] <-> S-Methyl-L-methionine [periplasm] | several | - | - | -
Ammonia transport via diffusion (extracellular to periplasm) | Ammonium [extracellular space] <-> Ammonium [periplasm] | several | - | none (spontaneous) | -
Oxygen transport via diffusion (extracellular to periplasm) | O2 [extracellular space] <-> O2 [periplasm] | several | - | none (spontaneous) | -
Phenethylacetaldehyde transport via diffusion (extracellular to periplasm) | Phenylacetaldehyde [extracellular space] <-> Phenylacetaldehyde [periplasm] | several | - | - | -
Phenethylamine transport via diffusion (extracellular to periplasm) | Phenethylamine [extracellular space] <-> Phenethylamine [periplasm] | several | - | - | -
Propionate transport via diffusion | Propionate (n-C3:0) [extracellular space] <-> Propionate (n-C3:0) [periplasm] | several | - | - | -
Phosphonate transport via diffusion (extracellular to periplasm) | Phosphonate [extracellular space] <-> Phosphonate [periplasm] | several | - | - | -
L-proline transport via diffusion (extracellular to periplasm) | L-Proline [extracellular space] <-> L-Proline [periplasm] | several | - | - | -
Phospho-L-serine transport via diffusion (extracellular to periplasm) | O-Phospho-L-serine [extracellular space] <-> O-Phospho-L-serine [periplasm] | several | - | - | -
Putrescine transport via diffusion (extracellular to periplasm) | Putrescine [extracellular space] <-> Putrescine [periplasm] | several | - | - | -
Ribose 5-phosphate transport via diffusion (extracellular to periplasm) | Alpha-D-Ribose 5-phosphate [extracellular space] <-> Alpha-D-Ribose 5-phosphate [periplasm] | several | - | - | -
Raffinose transport transport via diffusion extracellular to periplasm | Raffinose [extracellular space] <-> Raffinose [periplasm] | several | - | - | -
Shikimate transport via diffusion (extracellular to periplasm) | Shikimate [extracellular space] <-> Shikimate [periplasm] | several | - | - | -
Sulfite transport via diffusion (extracellular to periplasm) | Sulfite [extracellular space] <-> Sulfite [periplasm] | several | - | - | -
Sucrose transport transport via diffusion (extracellular to periplasm) | Sucrose [extracellular space] <-> Sucrose [periplasm] | several | - | - | -
Sucrose transport via permease | Sucrose [periplasm] -> Sucrose [cytosol] | several | - | k141_39_339 | -
Tetrathionate transport via diffusion extracellular to periplasm | Tetrathionate [extracellular space] <-> Tetrathionate [periplasm] | several | - | - | -
Phospho-L-threonine transport via diffusion (extracellular to periplasm) | L-Threonine O-3-phosphate [extracellular space] <-> L-Threonine O-3-phosphate [periplasm] | several | - | - | -
UMP transport via diffusion (extracellular to periplasm) | UMP [extracellular space] <-> UMP [periplasm] | several | - | - | -
Uric acid transport | Urate [extracellular space] <-> Urate [periplasm] | several | - | - | -
Uracil transport via diffusion (extracellular to periplasm) | Uracil [extracellular space] <-> Uracil [periplasm] | several | - | - | -
L-valine transport via diffusion (extracellular to periplasm) | L-Valine [extracellular space] <-> L-Valine [periplasm] | several | - | - | -
D-xylose transport via diffusion (extracellular to periplasm) | D-Xylose [extracellular space] <-> D-Xylose [periplasm] | several | - | - | -

Genes: k141_23_53, k141_39_339